Membrane Lipid Metabolism in an organism or community that the file does not name
Subsystem of SRR9219861.asm1 (Gibbons-Lab/2021_microbiome_course_data), a genome-scale metabolic model of an organism or community that the file does not name. It holds 57 reactions and 23 genes.
The model file names no subsystems; reactions are grouped by the subsystem or pathway that their identifiers have in BiGG, VMH, KEGG or MetaCyc, so a group may be only a fragment of its pathway.

1. Acyl-CoA dehydrogenase (octadecanoyl-CoA)
   FAD + Stearoyl-CoA (n-C18:0CoA) ⇌ FADH2 + Trans-Octadec-2-enoyl-CoA  (cytosol)
   Genes: k141_247_80 or k141_290_72

2. 3-cis-2-trans-enoyl-CoA isomerase, EC 5.3.3.8
   Octadecenoyl-CoA (n-C18:1CoA) ⇌ Trans-Octadec-2-enoyl-CoA  (cytosol)
   Genes: k141_109_78 or k141_22_6 or k141_290_75 or k141_90_91

3. 3-hydroxyacyl-CoA dehydratase (3-hydroxyoctadecanoyl-CoA), EC 4.2.1.134, 4.2.1.17
   (S)-3-Hydroxyoctadecanoyl-CoA ⇌ H2O + Trans-Octadec-2-enoyl-CoA  (cytosol)
   Genes: k141_109_157 or k141_109_78 or k141_22_6 or k141_290_75 or k141_90_91

4. 3-cis-2-trans-enoyl-CoA isomerase, EC 5.3.3.8
   Tetradecenoyl-CoA (n-C14:1CoA) ⇌ Trans-Tetradec-2-enoyl-CoA  (cytosol)
   Genes: k141_109_78 or k141_22_6 or k141_290_75 or k141_90_91

5. Acyl-CoA dehydrogenase (tetradecanoyl-CoA), EC 1.3.3.6, 1.3.8.7, 1.3.8.8, 1.3.8.9, 1.3.99.-, 1.3.99.3
   FAD + Tetradecanoyl-CoA (n-C14:0CoA) ⇌ FADH2 + Trans-Tetradec-2-enoyl-CoA  (cytosol)
   Genes: k141_247_80 or k141_290_72

6. 3-hydroxyacyl-CoA dehydratase (3-hydroxytetradecanoyl-CoA), EC 4.2.1.17, 4.2.1.74
   (S)-3-Hydroxytetradecanoyl-CoA ⇌ H2O + Trans-Tetradec-2-enoyl-CoA  (cytosol)
   Genes: k141_109_157 or k141_109_78 or k141_132_5 or k141_22_6 or k141_290_75 or k141_90_91

7. 3-cis-2-trans-enoyl-CoA isomerase, EC 5.3.3.8
   Hexadecenoyl-CoA (n-C16:1CoA) ⇌ Trans-Hexadec-2-enoyl-CoA  (cytosol)
   Genes: k141_109_78 or k141_22_6 or k141_290_75 or k141_90_91

8. Acyl-CoA dehydrogenase (hexadecanoyl-CoA), EC 1.3.3.6, 1.3.8.7, 1.3.8.8, 1.3.8.9, 1.3.99.-, 1.3.99.3
   FAD + Palmitoyl-CoA (n-C16:0CoA) ⇌ FADH2 + Trans-Hexadec-2-enoyl-CoA  (cytosol)
   Genes: k141_247_80 or k141_290_72

9. 3-hydroxyacyl-CoA dehydratase (3-hydroxyhexadecanoyl-CoA), EC 4.2.1.17, 4.2.1.74
   (S)-3-Hydroxyhexadecanoyl-CoA ⇌ H2O + Trans-Hexadec-2-enoyl-CoA  (cytosol)
   Genes: k141_109_157 or k141_109_78 or k141_132_5 or k141_22_6 or k141_290_75 or k141_90_91

10. 3-ketoacyl-CoA thiolase
   3-Oxododecanoyl-CoA + CoA → Acetyl-CoA + Decanoyl-CoA (n-C10:0CoA)  (cytosol)
   Genes: k141_109_158 or k141_109_34 or k141_90_90

11. Acetyl-CoA C-acetyltransferase, EC 2.3.1.9
   2 Acetyl-CoA ⇌ Acetoacetyl-CoA + CoA  (cytosol)
   Genes: k141_109_158 or k141_109_34 or k141_276_29 or k141_90_90

12. 3-hydroxyacyl-CoA dehydrogenase (acetoacetyl-CoA), EC 1.1.1.35
   Acetoacetyl-CoA + H+ + NADH ⇌ (S)-3-Hydroxybutanoyl-CoA + NAD+  (cytosol)
   Genes: k141_109_157 or k141_31_1 or k141_90_91

13. 3-hydroxyacyl-CoA dehydratase (3-hydroxybutanoyl-CoA), EC 4.2.1.150, 4.2.1.17, 4.2.1.55
   (S)-3-Hydroxybutanoyl-CoA ⇌ Crotonoyl-CoA + H2O  (cytosol)
   Genes: k141_109_157 or k141_109_78 or k141_22_6 or k141_290_75 or k141_90_91

14. Acyl-CoA dehydrogenase (butanoyl-CoA)
   Crotonoyl-CoA + FADH2 → Butanoyl-CoA + FAD  (cytosol)
   Genes: k141_113_3 or k141_252_1

15. Acetyl-CoA C-acyltransferase (butanoyl-CoA) (r), EC 2.3.1.16, 2.3.1.9
   Acetyl-CoA + Butanoyl-CoA ⇌ 3-Oxohexanoyl-CoA + CoA  (cytosol)
   Genes: k141_109_158 or k141_109_34 or k141_276_29 or k141_90_90

16. 3-ketoacyl-CoA thiolase
   3-Oxohexanoyl-CoA + CoA → Acetyl-CoA + Butanoyl-CoA  (cytosol)
   Genes: k141_109_158 or k141_109_34 or k141_90_90

17. Acetyl-CoA C-acyltransferase (hexanoyl-CoA) (r), EC 2.3.1.9
   Acetyl-CoA + Hexanoyl-CoA (n-C6:0CoA) ⇌ 3-Oxooctanoyl-CoA + CoA  (cytosol)
   Genes: k141_109_158 or k141_109_34 or k141_276_29 or k141_90_90

18. 3-ketoacyl-CoA thiolase
   3-Oxooctanoyl-CoA + CoA → Acetyl-CoA + Hexanoyl-CoA (n-C6:0CoA)  (cytosol)
   Genes: k141_109_158 or k141_109_34 or k141_90_90

19. Acetyl-CoA C-acyltransferase (octanoyl-CoA) (r), EC 2.3.1.16, 2.3.1.9
   Acetyl-CoA + Octanoyl-CoA (n-C8:0CoA) ⇌ 3-Oxodecanoyl-CoA + CoA  (cytosol)
   Genes: k141_109_158 or k141_109_34 or k141_276_29 or k141_90_90

20. 3-ketoacyl-CoA thiolase
   3-Oxodecanoyl-CoA + CoA → Acetyl-CoA + Octanoyl-CoA (n-C8:0CoA)  (cytosol)
   Genes: k141_109_158 or k141_109_34 or k141_90_90

21. Acetyl-CoA C-acyltransferase (decanoyl-CoA) (r), EC 2.3.1.9
   Acetyl-CoA + Decanoyl-CoA (n-C10:0CoA) ⇌ 3-Oxododecanoyl-CoA + CoA  (cytosol)
   Genes: k141_109_158 or k141_109_34 or k141_276_29 or k141_90_90

22. 3-hydroxyacyl-CoA dehydrogenase (3-oxododecanoyl-CoA), EC 1.1.1.211, 1.1.1.35
   3-Oxododecanoyl-CoA + H+ + NADH ⇌ (S)-3-Hydroxydodecanoyl-CoA + NAD+  (cytosol)
   Genes: k141_109_157 or k141_90_91

23. 3-hydroxyacyl-CoA dehydratase (3-hydroxydodecanoyl-CoA), EC 4.2.1.17, 4.2.1.74
   (S)-3-Hydroxydodecanoyl-CoA ⇌ Trans-Dodec-2-enoyl-CoA + H2O  (cytosol)
   Genes: k141_109_157 or k141_109_78 or k141_22_6 or k141_290_75 or k141_90_91

24. Acyl-CoA dehydrogenase (dodecanoyl-CoA), EC 1.3.3.6, 1.3.8.7, 1.3.8.8, 1.3.99.-, 1.3.99.3
   Dodecanoyl-CoA (n-C12:0CoA) + FAD ⇌ Trans-Dodec-2-enoyl-CoA + FADH2  (cytosol)
   Genes: k141_247_80 or k141_290_72

25. 3-hydroxyacyl-CoA dehydrogenase (3-oxododecanoyl-CoA), EC 1.1.1.211, 1.1.1.35
   (S)-3-Hydroxydodecanoyl-CoA + NAD+ → 3-Oxododecanoyl-CoA + H+ + NADH  (cytosol)
   Genes: k141_109_157 or k141_90_91

26. Acetyl-CoA C-acyltransferase (dodecanoyl-CoA) (r), EC 2.3.1.16, 2.3.1.9
   Acetyl-CoA + Dodecanoyl-CoA (n-C12:0CoA) ⇌ 3-Oxotetradecanoyl-CoA + CoA  (cytosol)
   Genes: k141_109_158 or k141_109_34 or k141_276_29 or k141_90_90

27. 3-ketoacyl-CoA thiolase
   3-Oxotetradecanoyl-CoA + CoA → Acetyl-CoA + Dodecanoyl-CoA (n-C12:0CoA)  (cytosol)
   Genes: k141_109_158 or k141_109_34 or k141_90_90

28. Acetyl-CoA C-acyltransferase (tetradecanoyl-CoA) (r), EC 2.3.1.155, 2.3.1.16, 2.3.1.9
   Acetyl-CoA + Tetradecanoyl-CoA (n-C14:0CoA) ⇌ 3-Oxohexadecanoyl-CoA + CoA  (cytosol)
   Genes: k141_109_158 or k141_109_34 or k141_276_29 or k141_90_90

29. 3-ketoacyl-CoA thiolase
   3-Oxohexadecanoyl-CoA + CoA → Acetyl-CoA + Tetradecanoyl-CoA (n-C14:0CoA)  (cytosol)
   Genes: k141_109_158 or k141_109_34 or k141_90_90

30. Acetyl-CoA acyltransferase (hexadecanoyl-CoA), (r)
   3-Oxooctadecanoyl-CoA + CoA ⇌ Acetyl-CoA + Palmitoyl-CoA (n-C16:0CoA)  (cytosol)
   Genes: k141_109_158 or k141_109_34 or k141_276_29 or k141_90_90

31. Acetyl-CoA carboxylase, EC 6.4.1.2
   Acetyl-CoA + ATP + Bicarbonate → ADP + H+ + Malonyl CoA + Phosphate  (cytosol)
   Genes: k141_109_131 or k141_173_19 or k141_173_20 or k141_34_51 or (k141_109_131 and k141_173_19) or (k141_173_19 and k141_173_20) or (k141_173_19 and k141_34_51) or (k141_109_131 and k141_173_19 and k141_173_20 and k141_34_51)

32. Malonyl-CoA-ACP transacylase, EC 2.3.1.-, 2.3.1.0, 2.3.1.39, 2.3.1.85, 2.3.1.86
   Acyl carrier protein + Malonyl CoA ⇌ CoA + Malonyl-[acyl-carrier protein]  (cytosol)
   Genes: k141_15_22 or k141_241_52 or (k141_241_50 and k141_241_52)

33. Acetyl-CoA:oxalate CoA-transferase
   Acetyl-CoA + Oxalate ⇌ Acetate + Oxalyl-CoA  (cytosol)
   Genes: k141_181_5

34. Acetyl-CoA C-acyltransferase (3-oxovaleryl-CoA)
   Acetyl-CoA + Propanoyl-CoA ⇌ 3-Ocopentanoyl-CoA + CoA  (cytosol)
   Genes: k141_109_34 or k141_276_29 or k141_90_90

35. 3-hydroxyacyl-CoA dehydrogenase (3-hydroxyacyl-CoA dehydrogenase (3-oxovaleryl-CoA))
   3-Ocopentanoyl-CoA + H+ + NADH ⇌ 3-Hydroxypentoyl-CoA + NAD+  (cytosol)
   Genes: k141_90_91

36. 3-hydroxyacyl-CoA dehydratase (3-hydroxypentanoyl-CoA)
   3-Hydroxypentoyl-CoA ⇌ H2O + Pent-2-enoyl-CoA  (cytosol)
   Genes: k141_109_78 or k141_22_6 or k141_290_75 or k141_90_91

37. 3-hydroxyacyl-CoA dehydrogenase (3-oxohexadecanoyl-CoA), EC 1.1.1.211, 1.1.1.35
   3-Oxohexadecanoyl-CoA + H+ + NADH ⇌ (S)-3-Hydroxyhexadecanoyl-CoA + NAD+  (cytosol)
   Genes: k141_109_157 or k141_90_91

38. 3-hydroxyacyl-CoA dehydrogenase (3-oxohexadecanoyl-CoA), EC 1.1.1.211, 1.1.1.35
   (S)-3-Hydroxyhexadecanoyl-CoA + NAD+ → 3-Oxohexadecanoyl-CoA + H+ + NADH  (cytosol)
   Genes: k141_109_157 or k141_90_91

39. 3-hydroxyacyl-CoA dehydrogenase (3-oxotetradecanoyl-CoA), EC 1.1.1.211, 1.1.1.35
   3-Oxotetradecanoyl-CoA + H+ + NADH ⇌ (S)-3-Hydroxytetradecanoyl-CoA + NAD+  (cytosol)
   Genes: k141_109_157 or k141_90_91

40. 3-hydroxyacyl-CoA dehydrogenase (3-oxotetradecanoyl-CoA), EC 1.1.1.211, 1.1.1.35
   (S)-3-Hydroxytetradecanoyl-CoA + NAD+ → 3-Oxotetradecanoyl-CoA + H+ + NADH  (cytosol)
   Genes: k141_109_157 or k141_90_91

41. Acyl-CoA dehydrogenase (octanoyl-CoA), EC 1.3.3.6, 1.3.8.7, 1.3.8.8, 1.3.99.-, 1.3.99.3
   FAD + Octanoyl-CoA (n-C8:0CoA) ⇌ FADH2 + Trans-Oct-2-enoyl-CoA  (cytosol)
   Genes: k141_247_80 or k141_290_72

42. 3-hydroxyacyl-CoA dehydratase (3-hydroxyoctanoyl-CoA), EC 4.2.1.17, 4.2.1.74
   (S)-3-Hydroxyoctanoyl-CoA ⇌ H2O + Trans-Oct-2-enoyl-CoA  (cytosol)
   Genes: k141_109_157 or k141_109_78 or k141_132_5 or k141_22_6 or k141_290_75 or k141_90_91

43. 3-hydroxyacyl-CoA dehydrogenase (3-oxodecanoyl-CoA), EC 1.1.1.211, 1.1.1.35
   3-Oxodecanoyl-CoA + H+ + NADH ⇌ (S)-3-Hydroxydecanoyl-CoA + NAD+  (cytosol)
   Genes: k141_109_157 or k141_90_91

44. 3-hydroxyacyl-CoA dehydratase (3-hydroxydecanoyl-CoA), EC 4.2.1.17, 4.2.1.74
   (S)-3-Hydroxydecanoyl-CoA ⇌ Trans-Dec-2-enoyl-CoA + H2O  (cytosol)
   Genes: k141_109_157 or k141_109_78 or k141_132_5 or k141_22_6 or k141_290_75 or k141_90_91

45. Acyl-CoA dehydrogenase (decanoyl-CoA), EC 1.3.99.3
   Decanoyl-CoA (n-C10:0CoA) + FAD ⇌ Trans-Dec-2-enoyl-CoA + FADH2  (cytosol)
   Genes: k141_247_80 or k141_290_72

46. 3-hydroxyacyl-CoA dehydrogenase (3-oxodecanoyl-CoA), EC 1.1.1.211, 1.1.1.35
   (S)-3-Hydroxydecanoyl-CoA + NAD+ → 3-Oxodecanoyl-CoA + H+ + NADH  (cytosol)
   Genes: k141_109_157 or k141_90_91

47. Acyl-CoA dehydrogenase (hexanoyl-CoA), EC 1.3.99.3
   FAD + Hexanoyl-CoA (n-C6:0CoA) ⇌ FADH2 + Trans-Hex-2-enoyl-CoA  (cytosol)
   Genes: k141_247_80 or k141_290_72

48. 3-hydroxyacyl-CoA dehydratase (3-hydroxyhexanoyl-CoA), EC 4.2.1.17, 4.2.1.74
   (S)-3-Hydroxyhexanoyl-CoA ⇌ H2O + Trans-Hex-2-enoyl-CoA  (cytosol)
   Genes: k141_109_157 or k141_109_78 or k141_132_5 or k141_22_6 or k141_290_75 or k141_90_91

49. 3-hydroxyacyl-CoA dehydrogenase (3-oxooctanoyl-CoA), EC 1.1.1.211, 1.1.1.35
   3-Oxooctanoyl-CoA + H+ + NADH ⇌ (S)-3-Hydroxyoctanoyl-CoA + NAD+  (cytosol)
   Genes: k141_109_157 or k141_90_91

50. 3-hydroxyacyl-CoA dehydrogenase (3-oxooctanoyl-CoA), EC 1.1.1.211, 1.1.1.35
   (S)-3-Hydroxyoctanoyl-CoA + NAD+ → 3-Oxooctanoyl-CoA + H+ + NADH  (cytosol)
   Genes: k141_109_157 or k141_90_91

51. Acyl-CoA dehydrogenase (butanoyl-CoA), EC 1.3.3.6, 1.3.8.1, 1.3.8.7, 1.3.99.-, 1.3.99.3
   Butanoyl-CoA + FAD → Crotonoyl-CoA + FADH2  (cytosol)
   Genes: k141_247_80 or k141_290_72

52. 3-hydroxyacyl-CoA dehydrogenase (3-oxohexanoyl-CoA), EC 1.1.1.211, 1.1.1.35
   3-Oxohexanoyl-CoA + H+ + NADH ⇌ (S)-3-Hydroxyhexanoyl-CoA + NAD+  (cytosol)
   Genes: k141_109_157 or k141_90_91

53. 3-hydroxyacyl-CoA dehydrogenase (3-oxohexanoyl-CoA), EC 1.1.1.211, 1.1.1.35
   (S)-3-Hydroxyhexanoyl-CoA + NAD+ → 3-Oxohexanoyl-CoA + H+ + NADH  (cytosol)
   Genes: k141_109_157 or k141_90_91

54. 3-hydroxyacyl-CoA dehydrogenase (acetoacetyl-CoA), EC 1.1.1.35
   (S)-3-Hydroxybutanoyl-CoA + NAD+ → Acetoacetyl-CoA + H+ + NADH  (cytosol)
   Genes: k141_109_157 or k141_90_91

55. 3-ketoacyl-CoA thiolase, EC 2.3.1.9
   Acetoacetyl-CoA + CoA → 2 Acetyl-CoA  (cytosol)
   Genes: k141_109_158 or k141_109_34 or k141_90_90

56. 3-hydroxyacyl-CoA dehydrogenase (3-oxooctadecanoyl-CoA), peroxisomal, EC 1.1.1.35
   3-Oxooctadecanoyl-CoA + H+ + NADH ⇌ (S)-3-Hydroxyoctadecanoyl-CoA + NAD+  (cytosol)
   Genes: k141_109_157 or k141_90_91

57. 3-hydroxyacyl-CoA dehydrogenase (3-oxooctadecanoyl-CoA), EC 1.1.1.35
   (S)-3-Hydroxyoctadecanoyl-CoA + NAD+ → 3-Oxooctadecanoyl-CoA + H+ + NADH  (cytosol)
   Genes: k141_109_157 or k141_290_75 or k141_90_91

Genes: k141_109_158, k141_109_34, k141_90_90, k141_276_29, k141_109_131, k141_173_19, k141_173_20, k141_34_51, k141_247_80, k141_290_72, k141_113_3, k141_252_1, k141_181_5, k141_109_78, k141_22_6, k141_290_75, k141_90_91, k141_109_157, k141_132_5, k141_31_1, k141_15_22, k141_241_52, k141_241_50